Chloroalkane and chloroalkene degradation - Diaphorobacter sp. MNS-0
KEGG pathway dim00625
Organism: Diaphorobacter sp. MNS-0 (Prokaryotes > Bacteria > Betaproteobacteria > Diaphorobacter)
Derived from the reference map by orthology, which does not show that the pathway is active here.
Only part of this genome's gene assignments is listed here.
Class: Metabolism > Xenobiotics biodegradation and metabolism

Reactions
  1,2-Dichloroethane => 2-Chloroethanol. 1,2-Dichloroethane + H2O <=> 2-Chloroethanol + Hydrochloric acid (R05284, EC 3.8.1.5). Catalysed by haloalkane dehalogenase: tadA (K2L43_08785).
  trans-1,3-Dichloropropene => trans-3-Chloro-2-propene-1-ol. trans-1,3-Dichloropropene + H2O <=> trans-3-Chloro-2-propene-1-ol + Hydrochloric acid (R05367, EC 3.8.1.5). Catalysed by haloalkane dehalogenase: tadA.
  trans-3-Chloro-2-propene-1-ol => trans-3-Chloroallyl aldehyde. trans-3-Chloro-2-propene-1-ol + NAD+ <=> trans-3-Chloroallyl aldehyde + NADH + H+ (R05233, EC 1.1.1.1). Catalysed by alcohol dehydrogenase, propanol-preferring: adhP (K2L43_10350).
  cis-1,3-Dichloropropene => cis-3-Chloro-2-propene-1-ol. cis-1,3-Dichloropropene + H2O <=> cis-3-Chloro-2-propene-1-ol + Hydrochloric acid (R05368, EC 3.8.1.5). Catalysed by haloalkane dehalogenase: tadA.
  cis-3-Chloro-2-propene-1-ol => cis-3-Chloroallyl aldehyde. cis-3-Chloro-2-propene-1-ol + NAD+ <=> cis-3-Chloroallyl aldehyde + NADH + H+ (R05234, EC 1.1.1.1). Catalysed by alcohol dehydrogenase, propanol-preferring: adhP.
